Atrazine degradation in Mycobacterium bovis (strain BCG / Pasteur 1173P2)
Subsystem of Path2Models BMID000000140720, a genome-scale metabolic model of Mycobacterium bovis (strain BCG / Pasteur 1173P2). It holds 1 reaction and 6 genes.
The model assigns no subsystems; reactions are grouped by the KEGG pathway of their KEGG reaction, so a group may be only a fragment of its pathway. Arrows are two-way because the pipeline did not curate directions.

reaction | equation | compartment | EC | gene rule | PMID
MNXR5297_i: Urea amidohydrolase | 2 H(+) + urea + H2O ⇌ CO(2) + 2 NH4(+) | intracellular | 3.5.1.5 | BCG_1884 or BCG_1885 or BCG_1886 or MetaCyc_GJW7_1910_MONOMER or MetaCyc_GJW7_1911_MONOMER or MetaCyc_GJW7_1912_MONOMER | -

Genes: BCG_1884, BCG_1885, BCG_1886, MetaCyc_GJW7_1910_MONOMER, MetaCyc_GJW7_1911_MONOMER, MetaCyc_GJW7_1912_MONOMER